EMBL GEMs Prevotella buccalis ATCC 35310: Nucleotide Metabolism
Organism: Prevotella buccalis ATCC 35310
4 reactions and 4 genes.
The model file names no subsystems; reactions are grouped by the subsystem or pathway that their identifiers have in BiGG, VMH, KEGG or MetaCyc, so a group may be only a fragment of its pathway.

- AMP + Inorganic triphosphate <-> ADP + Diphosphate in the cytosol. Adenylate kinase (Inorganic triphosphate) (EC 2.7.4.3), encoded by WP_004351035.1.
- CMP + H+ + H2O -> Ammonium + UMP in the cytosol. CMP deaminase (EC 3.5.4.12), encoded by WP_004348126.1.
- ATP + Ammonium + UTP -> ADP + CTP + 2 H+ + Phosphate in the cytosol. CTP synthase  NH3 (EC 6.3.4.2), encoded by WP_004351193.1.
- H+ + H2O + 5-Methylcytosine <-> Ammonium + Thymine in the cytosol. 5-Methylcytosine aminohydrolase (EC 3.5.4.1), encoded by WP_004350732.1.

Genes: WP_004351035.1, WP_004348126.1, WP_004351193.1, WP_004350732.1